A KEGG organism pathway
Organism: Streptococcus intermedius B196 (Prokaryotes > Bacteria > Bacilli > Streptococcus)
Genes are placed on KEGG's reference pathway by orthology. The organism may not use every step.

Reaction sequence 1 (genes listed for only part of it):
1) D-Glucose 1-phosphate => UDP-glucose. UTP + D-Glucose 1-phosphate <=> Diphosphate + UDP-glucose (R00289, EC 2.7.7.9). Catalysed by UTP--glucose-1-phosphate uridylyltransferase: galU (SIR_1692).
2) UDP-glucose => Amylose. Reaction R00292. No gene is listed for this step.
3) From the substrate of step 1: D-Glucose 1-phosphate => ADP-glucose. ATP + D-Glucose 1-phosphate <=> Diphosphate + ADP-glucose (R00948, EC 2.7.7.27). Catalysed by glucose-1-phosphate adenylyltransferase: glgC (SIR_0480), glgD (SIR_0481).
4) ADP-glucose => Amylose. ADP-glucose + Amylose <=> ADP + Amylose (R02421, EC 2.4.1.21). Catalysed by starch synthase: glgA (SIR_0482).
5) Amylose <=> Starch (R02110, EC 2.4.1.18). Catalysed by 1,4-alpha-glucan branching enzyme: glgB (SIR_0479).

Reaction sequence 2:
1) Starch => D-Glucose 1-phosphate. Starch + Orthophosphate <=> Amylose + D-Glucose 1-phosphate (R02111, EC 2.4.1.1). Catalysed by glycogen phosphorylase: glgP (SIR_0483), SIR_1819; 4-alpha-glucanotransferase: malQ (SIR_1820); pullulanase: pulA (SIR_0743), pulA1 (SIR_1826).
2) D-Glucose 1-phosphate <=> D-Glucose 6-phosphate (R08639, EC 5.4.2.2). Catalysed by phosphoglucomutase: SIR_0506, pgm (SIR_0574).

Further reactions:
D-Glucose => D-Glucose 6-phosphate. ATP + D-Glucose <=> ADP + D-Glucose 6-phosphate (R00299, EC 2.7.1.2). Catalysed by glucokinase: glcK (SIR_0864).
D-Glucose 6-phosphate <=> D-Fructose 6-phosphate (R00771, EC 5.3.1.9). Catalysed by glucose-6-phosphate isomerase: pgi (SIR_0155).
alpha,alpha'-Trehalose 6-phosphate => D-Glucose + D-Glucose 6-phosphate. H2O + alpha,alpha'-Trehalose 6-phosphate <=> D-Glucose + D-Glucose 6-phosphate (R00837, EC 3.2.1.93). Catalysed by trehalose-6-phosphate hydrolase: treA (SIR_1238).
alpha,alpha-Trehalose => alpha,alpha'-Trehalose 6-phosphate. alpha,alpha-Trehalose + Protein N(pi)-phospho-L-histidine <=> alpha,alpha'-Trehalose 6-phosphate + Protein histidine (R02780, EC 2.7.1.201). Catalysed by sugar PTS system EIIA component: SIR_0349; trehalose PTS system EIIBC or EIIBCA component: SIR_1239.
Cellobiose => 6-Phospho-beta-D-glucosyl-(1,4)-D-glucose. Protein N(pi)-phospho-L-histidine + Cellobiose <=> Protein histidine + 6-Phospho-beta-D-glucosyl-(1,4)-D-glucose (R11172, EC 2.7.1.205). Catalysed by cellobiose PTS system EIIA component: SIR_0275, SIR_1082, celC1 (SIR_1122); cellobiose PTS system EIIB component: SIR_0274, SIR_1081, celB (SIR_1124); cellobiose PTS system EIIC component: SIR_0271, SIR_0678, SIR_1080, celD (SIR_1120), SIR_1494.
6-Phospho-beta-D-glucosyl-(1,4)-D-glucose => D-Glucose 6-phosphate + D-Glucose. 6-Phospho-beta-D-glucosyl-(1,4)-D-glucose + H2O <=> D-Glucose + D-Glucose 6-phosphate (R00839, EC 3.2.1.86). Catalysed by 6-phospho-beta-glucosidase: SIR_0281, celA (SIR_1126), SIR_1495.
Starch <=> Dextrin + Maltose (R02112, EC 3.2.1.1). Catalysed by alpha-amylase: amy (SIR_0857).
Maltose => Maltose 6'-phosphate. Protein N(pi)-phospho-L-histidine + Maltose <=> Protein histidine + Maltose 6'-phosphate (R04111, EC 2.7.1.208). Catalysed by sugar PTS system EIIA component: SIR_0349; maltose/glucose PTS system EIICB component: SIR_1769; maltose PTS system EIICB or EIICBA component: SIR_0350.
Maltose 6'-phosphate => Maltose. Maltose 6'-phosphate + H2O <=> Maltose + Orthophosphate (R10486, EC 3.1.3.90). Catalysed by maltose 6'-phosphate phosphatase: SIR_0351.
Maltose => D-Glucose + Amylose. Amylose + n D-Glucose <=> n Maltose (R05196, EC 2.4.1.25). Catalysed by 4-alpha-glucanotransferase: malQ.
Maltodextrin => Maltose. Maltodextrin + H2O <=> Maltose (R11262, EC 3.2.1.1). Catalysed by alpha-amylase: amy.
Sucrose => D-Glucose + D-Fructose. Sucrose + H2O <=> D-Fructose + D-Glucose (R00801, EC 3.2.1.26). Catalysed by beta-fructofuranosidase: SIR_0409, scrB (SIR_1504).
D-Fructose => D-Fructose 6-phosphate. ATP + D-Fructose <=> ADP + D-Fructose 6-phosphate (R00760, EC 2.7.1.4). Catalysed by fructokinase: scrK (SIR_1502).
Sucrose => Sucrose 6-phosphate. Sucrose + Protein N(pi)-phospho-L-histidine <=> Sucrose 6-phosphate + Protein histidine (R00811, EC 2.7.1.211). Catalysed by sucrose PTS system EIIBCA or EIIBC component: SIR_0097, scrA (SIR_1503).
Sucrose 6-phosphate => D-Fructose + D-Glucose 6-phosphate. Sucrose 6-phosphate + H2O <=> D-Fructose + D-Glucose 6-phosphate (R03921, EC 3.2.1.26). Catalysed by beta-fructofuranosidase: SIR_0409, scrB.

Name of this pathway: Starch and sucrose metabolism - Streptococcus intermedius B196
KEGG pathway sib00500
Class: Metabolism > Carbohydrate metabolism

Modules complete in this genome:
Glycogen degradation, glycogen => glucose-6P (M00855)
Glycogen biosynthesis, glucose-1P => glycogen/starch (M00854)
